A KEGG organism pathway
Organism: Nocardioides sp. TF02-7 (Prokaryotes > Bacteria > Actinomycetota > Nocardioides)
Projected from a reference pathway through KEGG orthologs, so not all of it need apply to this organism.
Only part of this genome's gene assignments is listed here.

Reactions:
  Enzyme N6-(dihydrolipoyl)lysine <=> Enzyme N6-(lipoyl)lysine. Enzyme N6-(dihydrolipoyl)lysine + NAD+ <=> Enzyme N6-(lipoyl)lysine + NADH + H+ (R07618, EC 1.8.1.4). Catalysed by dihydrolipoyl dehydrogenase: lpdA (MF408_23835).
  Phosphoenolpyruvate => Pyruvate. ATP + Pyruvate <=> ADP + Phosphoenolpyruvate (R00200, EC 2.7.1.40). Catalysed by pyruvate kinase: pyk (MF408_19715).
  Acetyl-CoA => Acetoacetyl-CoA. 2 Acetyl-CoA <=> CoA + Acetoacetyl-CoA (R00238, EC 2.3.1.9). Catalysed by acetyl-CoA C-acetyltransferase: MF408_16650.
  Phosphoenolpyruvate => Pyruvate. Nucleoside triphosphate + Pyruvate <=> NDP + Phosphoenolpyruvate (R02320, EC 2.7.1.40). Catalysed by pyruvate kinase: pyk.
  Oxaloacetate <=> Phosphoenolpyruvate. GTP + Oxaloacetate <=> GDP + Phosphoenolpyruvate + CO2 (R00431, EC 4.1.1.32). Catalysed by phosphoenolpyruvate carboxykinase (GTP): MF408_10890.
  Oxaloacetate <=> Phosphoenolpyruvate. ITP + Oxaloacetate <=> IDP + Phosphoenolpyruvate + CO2 (R00726, EC 4.1.1.32). Catalysed by phosphoenolpyruvate carboxykinase (GTP): MF408_10890.
  Acetaldehyde <=> Acetyl-CoA. Acetaldehyde + CoA + NAD+ <=> Acetyl-CoA + NADH + H+ (R00228, EC 1.2.1.10). Catalysed by acetaldehyde dehydrogenase (acetylating): MF408_08700.
  Ethanol <=> Acetaldehyde. Ethanol + NAD+ <=> Acetaldehyde + NADH + H+ (R00754, EC 1.1.1.1). Catalysed by alcohol dehydrogenase, propanol-preferring: adhP (MF408_17960).

Name of this pathway: Pyruvate metabolism - Nocardioides sp. TF02-7
KEGG pathway nof00620
Class: Metabolism > Carbohydrate metabolism
